Pathway: RNA polymerase - Xylella fastidiosa Hib4
KEGG pathway xfh03020
Organism: Xylella fastidiosa Hib4 (Prokaryotes > Bacteria > other Gammaproteobacteria > Xylella)
The steps and any description are KEGG's general ones. This genome's genes are matched to them by orthology.
Class: Genetic Information Processing > Transcription

Genes
  rpoA (XFHB_09740): DNA-directed RNA polymerase subunit alpha [K03040; EC 2.7.7.6]
  rpoB (XFHB_12260): DNA-directed RNA polymerase subunit beta [K03043; EC 2.7.7.6]
  rpoC (XFHB_12255): DNA-directed RNA polymerase subunit beta' [K03046; EC 2.7.7.6]
  rpoZ (XFHB_04365): DNA-directed RNA polymerase subunit omega [K03060; EC 2.7.7.6]
